A KEGG organism pathway
Organism: Brassica oleracea (wild cabbage) (Eukaryotes > Plants > Eudicots > Mustard family) (part 6 of 6)
The steps and any description are KEGG's general ones. This genome's genes are matched to them by orthology.

[Further reactions]
- AMP <=> IMP. AMP + H2O <=> IMP + Ammonia (R00181, EC 3.5.4.6). Catalysed by AMP deaminase: 106342671, 106342920.
- IMP <=> 1-(5'-Phosphoribosyl)-5-formamido-4-imidazolecarboxamide. IMP + H2O <=> 1-(5'-Phosphoribosyl)-5-formamido-4-imidazolecarboxamide (R01127, EC 3.5.4.10). Catalysed by phosphoribosylaminoimidazolecarboxamide formyltransferase / IMP cyclohydrolase: 106342637.
- IMP <=> Xanthosine 5'-phosphate. IMP + NAD+ + H2O <=> Xanthosine 5'-phosphate + NADH + H+ (R01130, EC 1.1.1.205). Catalysed by IMP dehydrogenase: 106295997, 106296370.
- Xanthosine 5'-phosphate <=> Xanthine. Xanthosine 5'-phosphate + Diphosphate <=> Xanthine + 5-Phospho-alpha-D-ribose 1-diphosphate (R02142, EC 2.4.2.8). Catalysed by hypoxanthine phosphoribosyltransferase: 106300215.
- Xanthosine 5'-phosphate <=> Xanthosine. Xanthosine 5'-phosphate + H2O <=> Xanthosine + Orthophosphate (R02719, EC 3.1.3.5). Catalysed by 5'/3'-nucleotidase: 106298281, 106298365, 106300938, 106309601, 106327371.
- L-Asparagine <=> L-Aspartate. L-Asparagine + H2O <=> L-Aspartate + Ammonia (R00485, EC 3.5.1.1). Catalysed by L-asparaginase / beta-aspartyl-peptidase: 106293195, 106318953, 106318954, 106326018.
- Sulfate <=> Adenylyl sulfate. ATP + Sulfate <=> Diphosphate + Adenylyl sulfate (R00529, EC 2.7.7.4). Catalysed by 3'-phosphoadenosine 5'-phosphosulfate synthase: 106295272, 106296018, 106301631, 106312397, 106314589, 106336128.
- L-Asparagine <=> L-Aspartate. ATP + L-Aspartate + L-Glutamine + H2O <=> AMP + Diphosphate + L-Asparagine + L-Glutamate (R00578, EC 6.3.5.4). Catalysed by asparagine synthase (glutamine-hydrolysing): 106321755, 106328066, 106328123.
- N-Acetylornithine <=> L-Ornithine. N-Acetylornithine + H2O <=> Acetate + L-Ornithine (R00669, EC 3.5.1.14, 3.5.1.16). Catalysed by acetylornithine deacetylase: 106305722, 106311717; aminoacylase: 106300828, 106303509, 106309201, 106335773.
- (S)-Lactate <=> Pyruvate. (S)-Lactate + NAD+ <=> Pyruvate + NADH + H+ (R00703, EC 1.1.1.27). Catalysed by L-lactate dehydrogenase: 106297833, 106303690.
- Ethanol <=> Acetaldehyde. Ethanol + NADP+ <=> Acetaldehyde + NADPH + H+ (R00746, EC 1.1.1.2). Catalysed by alcohol dehydrogenase (NADP+): 106326360, 106332611, 106333355, 106341757, 106341760.
- Ethanol <=> Acetaldehyde. Ethanol + NAD+ <=> Acetaldehyde + NADH + H+ (R00754, EC 1.1.1.1). Catalysed by alcohol dehydrogenase: 106293136, 106307986, 106324913; S-(hydroxymethyl)glutathione dehydrogenase / alcohol dehydrogenase: 106301480, 106304047, 106307053, 106309583, 106315396, 106343468, 106343955; alcohol dehydrogenase class-P: 106293136, 106307986, 106324913, 106298631, 106300708.
- 5-Phosphoribosylamine <=> 5-Phospho-alpha-D-ribose 1-diphosphate. 5-Phosphoribosylamine + Diphosphate + L-Glutamate <=> L-Glutamine + 5-Phospho-alpha-D-ribose 1-diphosphate + H2O (R01072, EC 2.4.2.14). Catalysed by amidophosphoribosyltransferase: 106304870, 106307089, 106317510.
- L-Leucine <=> 4-Methyl-2-oxopentanoate. L-Leucine + 2-Oxoglutarate <=> 4-Methyl-2-oxopentanoate + L-Glutamate (R01090, EC 2.6.1.42). Catalysed by branched-chain amino acid aminotransferase: 106295890, 106296007, 106296539, 106307576, 106308229, 106308824, 106309460, 106312016, 106333274, 106342067.
- Butanoyl-CoA <=> Crotonoyl-CoA. Butanoyl-CoA + FAD <=> FADH2 + Crotonoyl-CoA (R01175, EC 1.3.3.6, 1.3.8.7). Catalysed by acyl-CoA oxidase: 106295278, 106295279, 106308743, 106309090, 106311689, 106318636, 106328342, 106336151, 106342878; acyl-CoA dehydrogenase: 106295467.
- L-Asparagine <=> 3-Cyano-L-alanine. L-Asparagine <=> 3-Cyano-L-alanine + H2O (R01267, EC 3.5.5.4, 4.2.1.65). Catalysed by beta-cyano-L-alanine hydratase/nitrilase: 106327565.
- alpha-D-Glucose <=> beta-D-Glucose (R01602, EC 5.1.3.3). Catalysed by aldose 1-epimerase: 106316663, 106332766, 106332802, 106334859, 106343580.
- beta-D-Glucose <=> beta-D-Glucose 6-phosphate. ATP + beta-D-Glucose <=> ADP + beta-D-Glucose 6-phosphate (R01600, EC 2.7.1.1). Catalysed by hexokinase: 106295487, 106296234, 106298400, 106301374, 106306829, 106319087, 106331756, 106333624, 106343519.
- alpha-D-Glucose <=> alpha-D-Glucose 6-phosphate. ATP + alpha-D-Glucose <=> ADP + alpha-D-Glucose 6-phosphate (R01786, EC 2.7.1.1). Catalysed by hexokinase: 106295487, 106296234, 106298400, 106301374, 106306829, 106319087, 106331756, 106333624, 106343519.
- (S)-3-Hydroxybutanoyl-CoA <=> Acetoacetyl-CoA. (S)-3-Hydroxybutanoyl-CoA + NAD+ <=> Acetoacetyl-CoA + NADH + H+ (R01975, EC 1.1.1.35). Catalysed by enoyl-CoA hydratase/3-hydroxyacyl-CoA dehydrogenase: 106295945, 106303780, 106304818, 106312132, 106327577, 106335788.
- 2-Hexaprenyl-3-methyl-5-hydroxy-6-methoxy-1,4-benzoquinone <=> Ubiquinone-6. 2-Hexaprenyl-3-methyl-5-hydroxy-6-methoxy-1,4-benzoquinone + S-Adenosyl-L-methionine <=> Ubiquinone-6 + S-Adenosyl-L-homocysteine (R02175, EC 2.1.1.64). Catalysed by polyprenyldihydroxybenzoate methyltransferase / 3-demethylubiquinol 3-O-methyltransferase: 106337471.
- N-Acetylornithine <=> N-Acetyl-L-glutamate 5-semialdehyde. N-Acetylornithine + 2-Oxoglutarate <=> N-Acetyl-L-glutamate 5-semialdehyde + L-Glutamate (R02283, EC 2.6.1.11). Catalysed by acetylornithine aminotransferase: 106299775, 106321389.
- Cinnamaldehyde <=> Cinnamoyl-CoA. Cinnamaldehyde + CoA + NADP+ <=> Cinnamoyl-CoA + NADPH + H+ (R02506, EC 1.2.1.44). Catalysed by cinnamoyl-CoA reductase: 106295555, 106296937, 106311455, 106327709.
- (+)-Neomenthol <=> (-)-Menthone. (+)-Neomenthol + NADP+ <=> (-)-Menthone + NADPH + H+ (R02548, EC 1.1.1.208). Catalysed by (+)-neomenthol dehydrogenase: 106307253.
- Prunasin <=> Mandelonitrile. Prunasin + H2O <=> Mandelonitrile + D-Glucose (R02558, EC 3.2.1.21). Catalysed by beta-glucosidase: 106293140, 106293254, 106295008, 106295285, 106295962, 106298698, 106301706, 106307383, 106307874, 106309726, 106309949, 106310054, 106311477, 106311478, 106316338, 106318562, 106322875, 106325200, 106331928, 106332836, 106334945, 106335127, 106335968, 106336105, 106336653, 106336786, 106336864, 106337309, 106337756, 106339807, 106340037, 106340326, 106340598, 106341816, 106341817, 106341818, 106341822, 106341921, 106342328, 106342984, 106343895; beta-glucosidase: 106292219, 106318477, 106318622, 106326911, 106328826, 106331931, 106332248, 106332963, 106335957, 106341780; beta-glucosidase: 106304013, 106313234, 106315739, 106323437, 106325990, 106327516.
- Long-chain acyl-CoA <=> Long-chain fatty acid. Long-chain acyl-CoA + H2O <=> Long-chain fatty acid + CoA (R09450, EC 3.1.2.2). Catalysed by acyl-coenzyme A thioesterase 1/2/4: 106327265, 106328375, 106343572.
- Long-chain acyl-CoA <=> Wax ester (R09474, EC 2.3.1.20). Catalysed by wax-ester synthase / diacylglycerol O-acyltransferase: 106300527; diacylglycerol/phytol O-acyltransferase: 106296235, 106306606, 106318431, 106319585, 106319586, 106320215, 106340212.
- Long-chain acyl-CoA <=> Long-chain alcohol. Long-chain acyl-CoA + 2 NADPH + 2 H+ <=> Long-chain alcohol + 2 NADP+ + CoA (R10104, EC 1.2.1.84). Catalysed by alcohol-forming fatty acyl-CoA reductase: 106293620, 106294554, 106297107, 106304774, 106307175, 106307177, 106313423, 106325191, 106328673, 106329460, 106332116, 106332677.
- Long-chain alcohol <=> Wax ester. Long-chain acyl-CoA + Long-chain alcohol <=> CoA + Wax ester (R13459, EC 2.3.1.75). Catalysed by wax-ester synthase / diacylglycerol O-acyltransferase: 106300527.
- Tropine <=> Tropinone. Tropine + NADP+ <=> Tropinone + NADPH + H+ (R02832, EC 1.1.1.206). Catalysed by tropinone reductase I: 106307443, 106308099, 106310261, 106313820, 106315332, 106315654, 106318354, 106320374, 106325798, 106327730, 106328233, 106329181, 106331418, 106336602, 106337116, 106337546, 106338160, 106339327, 106339444, 106339839, 106340040, 106340066, 106340107, 106340216, 106343523.
- Prunasin <=> Amygdalin. Prunasin + D-Glucose <=> Amygdalin + H2O (R02985, EC 3.2.1.21). Catalysed by beta-glucosidase: 106293140, 106293254, 106295008, 106295285, 106295962, 106298698, 106301706, 106307383, 106307874, 106309726, 106309949, 106310054, 106311477, 106311478, 106316338, 106318562, 106322875, 106325200, 106331928, 106332836, 106334945, 106335127, 106335968, 106336105, 106336653, 106336786, 106336864, 106337309, 106337756, 106339807, 106340037, 106340326, 106340598, 106341816, 106341817, 106341818, 106341822, 106341921, 106342328, 106342984, 106343895; beta-glucosidase: 106292219, 106318477, 106318622, 106326911, 106328826, 106331931, 106332248, 106332963, 106335957, 106341780; beta-glucosidase: 106304013, 106313234, 106315739, 106323437, 106325990, 106327516.
- (S)-3-Hydroxybutanoyl-CoA <=> Crotonoyl-CoA. (S)-3-Hydroxybutanoyl-CoA <=> Crotonoyl-CoA + H2O (R03026, EC 4.2.1.17). Catalysed by enoyl-CoA hydratase: 106301436; enoyl-CoA hydratase/3-hydroxyacyl-CoA dehydrogenase: 106295945, 106303780, 106304818, 106312132, 106327577, 106335788.
- Sinapine <=> 1-O-Sinapoyl-beta-D-glucose. D-Glucose + Sinapine <=> 1-O-Sinapoyl-beta-D-glucose + Choline (R03075, EC 2.3.1.91). Catalysed by serine carboxypeptidase-like 19: 106325326.
- (S)-2-Methylbutanoyl-CoA <=> 2-Methylbut-2-enoyl-CoA. (S)-2-Methylbutanoyl-CoA + Acceptor <=> 2-Methylbut-2-enoyl-CoA + Reduced acceptor (R03172, EC 1.3.8.7). Catalysed by acyl-CoA dehydrogenase: 106295467.
- Links (S)-2-Methylbutanoyl-CoA and CoA. (S)-2-Methylbutanoyl-CoA + Enzyme N6-(dihydrolipoyl)lysine <=> CoA + [Dihydrolipoyllysine-residue (2-methylpropanoyl)transferase] S-(2-methylbutanoyl)dihydrolipoyllysine (R03174, EC 2.3.1.168). Catalysed by 2-oxoisovalerate dehydrogenase E2 component (dihydrolipoyl transacylase): 106336425.
- Lathosterol <=> 5alpha-Cholest-8-en-3beta-ol (R03353, EC 5.3.3.5). Catalysed by cholestenol Delta-isomerase: 106306597.
- (3Z)-Phytochromobilin <=> Biliverdin. (3Z)-Phytochromobilin + 2 Oxidized ferredoxin <=> Biliverdin + 2 Reduced ferredoxin (R03678, EC 1.3.7.4). Catalysed by phytochromobilin:ferredoxin oxidoreductase: 106295900, 106331861.
- 5'-Phosphoribosylglycinamide <=> 5'-Phosphoribosyl-N-formylglycinamide. 10-Formyltetrahydrofolate + 5'-Phosphoribosylglycinamide <=> Tetrahydrofolate + 5'-Phosphoribosyl-N-formylglycinamide (R04325, EC 2.1.2.2). Catalysed by phosphoribosylglycinamide formyltransferase: 106294859.
- 5'-Phosphoribosyl-N-formylglycinamide <=> 2-(Formamido)-N1-(5'-phosphoribosyl)acetamidine. ATP + 5'-Phosphoribosyl-N-formylglycinamide + L-Glutamine + H2O <=> ADP + Orthophosphate + 2-(Formamido)-N1-(5'-phosphoribosyl)acetamidine + L-Glutamate (R04463, EC 6.3.5.3). Catalysed by phosphoribosylformylglycinamidine synthase: 106300002, 106300018.
- 2-(Formamido)-N1-(5'-phosphoribosyl)acetamidine <=> Aminoimidazole ribotide. ATP + 2-(Formamido)-N1-(5'-phosphoribosyl)acetamidine <=> ADP + Orthophosphate + Aminoimidazole ribotide (R04208, EC 6.3.3.1). Catalysed by phosphoribosylformylglycinamidine cyclo-ligase: 106298390, 106311965.
- 1-(5-Phospho-D-ribosyl)-5-amino-4-imidazolecarboxylate <=> Aminoimidazole ribotide. 1-(5-Phospho-D-ribosyl)-5-amino-4-imidazolecarboxylate <=> Aminoimidazole ribotide + CO2 (R04209, EC 4.1.1.21). Catalysed by phosphoribosylaminoimidazole carboxylase: 106328958, 106342429.
- 1-(5-Phospho-D-ribosyl)-5-amino-4-imidazolecarboxylate <=> 1-(5'-Phosphoribosyl)-5-amino-4-(N-succinocarboxamide)-imidazole. ATP + 1-(5-Phospho-D-ribosyl)-5-amino-4-imidazolecarboxylate + L-Aspartate <=> ADP + Orthophosphate + 1-(5'-Phosphoribosyl)-5-amino-4-(N-succinocarboxamide)-imidazole (R04591, EC 6.3.2.6). Catalysed by phosphoribosylaminoimidazole-succinocarboxamide synthase: 106314669, 106331717.
- 1-(5'-Phosphoribosyl)-5-amino-4-(N-succinocarboxamide)-imidazole <=> 1-(5'-Phosphoribosyl)-5-amino-4-imidazolecarboxamide. 1-(5'-Phosphoribosyl)-5-amino-4-(N-succinocarboxamide)-imidazole <=> Fumarate + 1-(5'-Phosphoribosyl)-5-amino-4-imidazolecarboxamide (R04559, EC 4.3.2.2). Catalysed by adenylosuccinate lyase: 106321651, 106329105.
- 1-(5'-Phosphoribosyl)-5-amino-4-imidazolecarboxamide <=> 1-(5'-Phosphoribosyl)-5-formamido-4-imidazolecarboxamide. 10-Formyltetrahydrofolate + 1-(5'-Phosphoribosyl)-5-amino-4-imidazolecarboxamide <=> Tetrahydrofolate + 1-(5'-Phosphoribosyl)-5-formamido-4-imidazolecarboxamide (R04560, EC 2.1.2.3). Catalysed by phosphoribosylaminoimidazolecarboxamide formyltransferase / IMP cyclohydrolase: 106342637.
- (2S,3S)-3-Hydroxy-2-methylbutanoyl-CoA <=> 2-Methylbut-2-enoyl-CoA. (2S,3S)-3-Hydroxy-2-methylbutanoyl-CoA <=> 2-Methylbut-2-enoyl-CoA + H2O (R04204, EC 4.2.1.17). Catalysed by enoyl-CoA hydratase: 106301436.
- (-)-Jasmonic acid <=> Methyl jasmonate. S-Adenosyl-L-methionine + (-)-Jasmonic acid <=> S-Adenosyl-L-homocysteine + Methyl jasmonate (R05759, EC 2.1.1.141). Catalysed by jasmonate O-methyltransferase: 106293033, 106310093.
- Divinyl chlorophyllide a <=> Chlorophyllide. Divinyl chlorophyllide a + NADPH + H+ <=> Chlorophyllide + NADP+ (R06272, EC 1.3.1.75). Catalysed by divinyl chlorophyllide a 8-vinyl-reductase: 106318279.
- Chlorophyllide <=> Protochlorophyllide. Chlorophyllide + NADP+ <=> Protochlorophyllide + NADPH + H+ (R03845, EC 1.3.1.33). Catalysed by protochlorophyllide reductase: 106296026, 106306411, 106307221, 106308201, 106317013.
- Protochlorophyllide <=> Divinylprotochlorophyllide. Divinylprotochlorophyllide + NADPH + H+ <=> Protochlorophyllide + NADP+ (R06896, EC 1.3.1.75). Catalysed by divinyl chlorophyllide a 8-vinyl-reductase: 106318279.
- Chlorophyllide <=> Chlorophyll a. Chlorophyll a + H2O <=> Chlorophyllide + Phytol (R05618, EC 3.1.1.14). Catalysed by chlorophyllase: 106313945, 106323049, 106344030.
- Chlorophyll a <=> Pheophytin a. Chlorophyll a + 2 H+ <=> Pheophytin a + Magnesium cation (R08584, EC 4.99.1.10). Catalysed by magnesium dechelatase: 106296745, 106306852, 106311628, 106325928, 106332354, 106332703.
- Chlorophyllide <=> Chlorophyll a. Chlorophyllide + Phytyl diphosphate <=> Chlorophyll a + Diphosphate (R06284, EC 2.5.1.62). Catalysed by chlorophyll/bacteriochlorophyll a synthase: 106311688, 106315573.
- Chlorophyllide <=> 7(1)-Hydroxychlorophyllide a. Chlorophyllide + Oxygen + NADPH + H+ <=> 7(1)-Hydroxychlorophyllide a + H2O + NADP+ (R08203, EC 1.14.13.122). Catalysed by chlorophyllide a oxygenase: 106300459, 106312441.
- 7(1)-Hydroxychlorophyllide a <=> Chlorophyllide b. 7(1)-Hydroxychlorophyllide a + Oxygen + NADPH + H+ <=> Chlorophyllide b + 2 H2O + NADP+ (R08204, EC 1.14.13.122). Catalysed by chlorophyllide a oxygenase: 106300459, 106312441.
- Chlorophyllide b <=> Chlorophyll b. Chlorophyllide b + Phytyl diphosphate <=> Chlorophyll b + Diphosphate (R09067, EC 2.5.1.62). Catalysed by chlorophyll/bacteriochlorophyll a synthase: 106311688, 106315573.
- Chlorophyll b <=> 7(1)-Hydroxychlorophyll a. 7(1)-Hydroxychlorophyll a + NAD+ <=> Chlorophyll b + NADH + H+ (R09069, EC 1.1.1.294). Catalysed by chlorophyll(ide) b reductase: 106307162, 106332965, 106341846.
- 7(1)-Hydroxychlorophyll a <=> Chlorophyll a. 7(1)-Hydroxychlorophyll a + 2 Reduced ferredoxin + 2 H+ <=> Chlorophyll a + 2 Oxidized ferredoxin + H2O (R09071, EC 1.17.7.2). Catalysed by 7-hydroxymethyl chlorophyll a reductase: 106294953.
- Chlorophyll b <=> 7(1)-Hydroxychlorophyll a. 7(1)-Hydroxychlorophyll a + NADP+ <=> Chlorophyll b + NADPH + H+ (R09070, EC 1.1.1.294). Catalysed by chlorophyll(ide) b reductase: 106307162, 106332965, 106341846.
- Chlorophyllide b <=> Chlorophyll b. Chlorophyll b + H2O <=> Chlorophyllide b + Phytol (R09068, EC 3.1.1.14). Catalysed by chlorophyllase: 106313945, 106323049, 106344030.
- 7(1)-Hydroxychlorophyllide a <=> Chlorophyllide b. 7(1)-Hydroxychlorophyllide a + NAD+ <=> Chlorophyllide b + NADH + H+ (R08914, EC 1.1.1.294). Catalysed by chlorophyll(ide) b reductase: 106307162, 106332965, 106341846.
- 7(1)-Hydroxychlorophyllide a <=> Chlorophyllide b. 7(1)-Hydroxychlorophyllide a + NADP+ <=> Chlorophyllide b + NADPH + H+ (R08915, EC 1.1.1.294). Catalysed by chlorophyll(ide) b reductase: 106307162, 106332965, 106341846.
- Chlorophyllide <=> Pheophorbide a. Chlorophyllide + 2 H+ <=> Pheophorbide a + Magnesium cation (R09033, EC 4.99.1.10). Catalysed by magnesium dechelatase: 106296745, 106306852, 106311628, 106325928, 106332354, 106332703.
- Pheophorbide a <=> Red chlorophyll catabolite. Pheophorbide a + 2 Reduced ferredoxin + 2 H+ + Oxygen <=> Red chlorophyll catabolite + 2 Oxidized ferredoxin (R08921, EC 1.14.15.17). Catalysed by pheophorbide a oxygenase: 106314152.
- Pheophorbide a <=> Pyropheophorbide a. Pheophorbide a + H2O <=> Pyropheophorbide a + Methanol + CO2 (R08974, EC 3.1.1.82). Catalysed by pheophorbidase: 106304188, 106311503, 106342417.
- Bacteriochlorophyllide a <=> Geranylgeranyl bacteriochlorophyllide a. Geranylgeranyl diphosphate + Bacteriochlorophyllide a <=> Geranylgeranyl bacteriochlorophyllide a + Diphosphate (R11514, EC 2.5.1.133). Catalysed by chlorophyll/bacteriochlorophyll a synthase: 106311688, 106315573.
- Divinyl chlorophyllide a <=> Divinylprotochlorophyllide. Divinyl chlorophyllide a + NADP+ <=> Divinylprotochlorophyllide + NADPH + H+ (R06286, EC 1.3.1.33). Catalysed by protochlorophyllide reductase: 106296026, 106306411, 106307221, 106308201, 106317013.
- (-)-Epiafzelechin <=> Pelargonidin. (-)-Epiafzelechin + 2 NADP+ <=> Pelargonidin + 2 NADPH + H+ (R06541, EC 1.3.1.77). Catalysed by anthocyanidin reductase: 106302532, 106323258, 106341298.
- (-)-Epicatechin <=> Cyanidin. (-)-Epicatechin + 2 NADP+ <=> Cyanidin + 2 NADPH + H+ (R06542, EC 1.3.1.77). Catalysed by anthocyanidin reductase: 106302532, 106323258, 106341298.
- Cyanidin <=> Leucocyanidin. Cyanidin + Succinate + CO2 + 2 H2O <=> Leucocyanidin + 2-Oxoglutarate + Oxygen + H+ (R05036, EC 1.14.20.4). Catalysed by anthocyanidin synthase: 106301636, 106339986.
- Leucocyanidin <=> Taxifolin. Leucocyanidin + NADP+ <=> Taxifolin + NADPH + H+ (R03636, EC 1.1.1.219). Catalysed by bifunctional dihydroflavonol 4-reductase/flavanone 4-reductase: 106315758.
- Leucocyanidin <=> Taxifolin. Leucocyanidin + 2-Oxoglutarate + Oxygen <=> Taxifolin + Succinate + CO2 + H2O (R05723, EC 1.14.20.4). Catalysed by anthocyanidin synthase: 106301636, 106339986.
- Cyanidin 3-O-(6-O-p-coumaroyl)glucoside <=> Cyanidin 3-O-(6-O-p-coumaroyl)glucoside-5-O-glucoside. Cyanidin 3-O-(6-O-p-coumaroyl)glucoside + UDP-glucose <=> Cyanidin 3-O-(6-O-p-coumaroyl)glucoside-5-O-glucoside + UDP (R06547, EC 2.4.1.298). Catalysed by anthocyanidin 3-O-glucoside 5-O-glucosyltransferase: 106308222.
- (-)-Epigallocatechin <=> Delphinidin. (-)-Epigallocatechin + 2 NADP+ <=> Delphinidin + 2 NADPH + H+ (R06543, EC 1.3.1.77). Catalysed by anthocyanidin reductase: 106302532, 106323258, 106341298.
- Delphinidin <=> Leucodelphinidin. Delphinidin + Succinate + CO2 + 2 H2O <=> Leucodelphinidin + 2-Oxoglutarate + Oxygen + H+ (R05037, EC 1.14.20.4). Catalysed by anthocyanidin synthase: 106301636, 106339986.
- Leucodelphinidin <=> Dihydromyricetin. Leucodelphinidin + NADP+ <=> Dihydromyricetin + NADPH + H+ (R05038, EC 1.1.1.219). Catalysed by bifunctional dihydroflavonol 4-reductase/flavanone 4-reductase: 106315758.
- Delphinidin 3-O-glucoside <=> Delphinidin 3,5-diglucoside. Delphinidin 3-O-glucoside + UDP-glucose <=> Delphinidin 3,5-diglucoside + UDP (R07911, EC 2.4.1.298). Catalysed by anthocyanidin 3-O-glucoside 5-O-glucosyltransferase: 106308222.
- Lathosterol <=> 7-Dehydrocholesterol. Lathosterol + 2 Ferrocytochrome b5 + Oxygen + 2 H+ <=> 7-Dehydrocholesterol + 2 Ferricytochrome b5 + 2 H2O (R07215, EC 1.14.19.20). Catalysed by Delta7-sterol 5-desaturase: 106295553, 106299027, 106329479, 106329480, 106329481, 106342761.
- 1,7-Dimethylxanthine <=> 1,7-Dimethyluric acid. 1,7-Dimethylxanthine + Oxygen + H2O <=> 1,7-Dimethyluric acid + Hydrogen peroxide (R07977, EC 1.17.3.2). Catalysed by xanthine dehydrogenase/oxidase: 106318433, 106341371.
- Primary fluorescent chlorophyll catabolite <=> Red chlorophyll catabolite. Primary fluorescent chlorophyll catabolite + 2 Oxidized ferredoxin <=> Red chlorophyll catabolite + 2 Reduced ferredoxin + 2 H+ (R09032, EC 1.3.7.12). Catalysed by red chlorophyll catabolite reductase: 106325027.
- Long-chain aldehyde <=> Alkane. Long-chain aldehyde <=> Alkane + CO (R09466, EC 4.1.99.5). Catalysed by aldehyde decarbonylase: 106308419, 106329420, 106329421, 106337750, 106339989, 106342430.
- Alkane <=> Secondary alcohol (R09467). Catalysed by midchain alkane hydroxylase: 106313810, 106318988, 106319018, 106319060.
- Secondary alcohol <=> Ketone (R09468). Catalysed by midchain alkane hydroxylase: 106313810, 106318988, 106319018, 106319060.
- (2E,6E)-Farnesol <=> trans,trans-Farnesyl phosphate. (2E,6E)-Farnesol + CTP <=> trans,trans-Farnesyl phosphate + CDP (R09849, EC 2.7.1.216). Catalysed by farnesol kinase: 106313208, 106334947, 106334948.
- (+)-Secoisolariciresinol <=> (-)-Lariciresinol. (+)-Secoisolariciresinol + NADP+ <=> (-)-Lariciresinol + NADPH + H+ (R10228, EC 1.23.1.4). Catalysed by pinoresinol/lariciresinol reductase: 106292815, 106294294.
- (-)-Lariciresinol <=> (-)-Pinoresinol. (-)-Lariciresinol + NADP+ <=> (-)-Pinoresinol + NADPH + H+ (R10227, EC 1.23.1.3). Catalysed by pinoresinol/lariciresinol reductase: 106292815, 106294294.
- (2E,6E)-Farnesol <=> 2-trans,6-trans-Farnesal. (2E,6E)-Farnesol + NAD+ <=> 2-trans,6-trans-Farnesal + NADH + H+ (R10412, EC 1.1.1.354). Catalysed by NAD+-dependent farnesol dehydrogenase: 106302011.
- Very-long-chain (3R)-3-hydroxyacyl-CoA <=> Very-long-chain 3-oxoacyl-CoA. Very-long-chain (3R)-3-hydroxyacyl-CoA + NADP+ <=> Very-long-chain 3-oxoacyl-CoA + NADPH + H+ (R10826, EC 1.1.1.330). Catalysed by 17beta-estradiol 17-dehydrogenase / very-long-chain 3-oxoacyl-CoA reductase: 106292524, 106300225, 106301906, 106327812.
- Very-long-chain trans-2,3-dehydroacyl-CoA <=> Very-long-chain acyl-CoA. Very-long-chain acyl-CoA + NADP+ <=> Very-long-chain trans-2,3-dehydroacyl-CoA + NADPH + H+ (R10828, EC 1.3.1.93). Catalysed by very-long-chain enoyl-CoA reductase: 106312603.
- Bacteriochlorophyll a <=> Geranylgeranyl bacteriochlorophyllide a. Bacteriochlorophyll a + 3 NADP+ <=> Geranylgeranyl bacteriochlorophyllide a + 3 NADPH + 3 H+ (R11226, EC 1.3.1.111). Catalysed by geranylgeranyl diphosphate/geranylgeranyl-bacteriochlorophyllide a reductase: 106300254, 106327384.
- Dihydro-4-coumaroyl-CoA <=> Phloretin. Dihydro-4-coumaroyl-CoA + 3 Malonyl-CoA <=> Phloretin + 4 CoA + 3 CO2 (R12117, EC 2.3.1.74). Catalysed by chalcone synthase: 106312851, 106313587, 106324440, 106324842, 106327741, 106328481.
- 9-Hydroxy-12-oxo-10(E),15(Z)-octadecadienoic acid <=> 9-Hydroxy-12-oxo-15(Z)-octadecenoic acid. 9-Hydroxy-12-oxo-10(E),15(Z)-octadecadienoic acid + NADPH + H+ <=> 9-Hydroxy-12-oxo-15(Z)-octadecenoic acid + NADP+ (R12141, EC 1.3.1.-). Catalysed by chloroplastic oxoene reductase: 106307822.
- Links (11R)-Carlactonoic acid and (11R)-Methyl carlactonoate. (11R)-Carlactonoic acid + S-Adenosyl-L-methionine <=> (11R)-Methyl carlactonoate + S-Adenosyl-L-homocysteine (R13561, EC 2.1.1.-). Catalysed by carlactonoate methyltransferase: 106303948, 106313342, 106331293.
- Links Sinigrin and N-(Sulfonatooxy)prop-2-enimidothioate. Sinigrin + H2O <=> N-(Sulfonatooxy)prop-2-enimidothioate + D-Glucose (R13778, EC 3.2.1.147). Catalysed by myrosinase: 106293453, 106309978, 106310472, 106310801, 106319184, 106326798, 106333491.
- Links Indolyl-N-(sulfonatooxy)methanimidothioate and 3-Indoleacetonitrile. Indolyl-N-(sulfonatooxy)methanimidothioate <=> 3-Indoleacetonitrile + Sulfate + Sulfur (R13794). Catalysed by thiohydroximate-O-sulfate sulfate/sulfur-lyase (nitrile-forming): 106292512, 106295641, 106295642, 106301248, 106316308, 106326669.
- UDP-glucose <=> D-Glucose 1-phosphate. UDP-glucose + H2O <=> UMP + D-Glucose 1-phosphate (R00287, EC 3.6.1.9). Catalysed by ectonucleotide pyrophosphatase/phosphodiesterase family member 1/3: 106304976, 106316919, 106331992.
- UDP-glucose <=> D-Glucose 1-phosphate. UTP + D-Glucose 1-phosphate <=> Diphosphate + UDP-glucose (R00289, EC 2.7.7.64, 2.7.7.9). Catalysed by UTP--glucose-1-phosphate uridylyltransferase: 106295603, 106316733, 106335267, 106343185; UDP-sugar pyrophosphorylase: 106307311, 106336398.
- UDP-glucose <=> Amylose. UDP-glucose + Amylose <=> UDP + Amylose (R00292, EC 2.4.1.242). Catalysed by granule-bound starch synthase: 106295327.
- D-Fructose <=> D-Fructose 6-phosphate. ATP + D-Fructose <=> ADP + D-Fructose 6-phosphate (R00760, EC 2.7.1.1, 2.7.1.4). Catalysed by hexokinase: 106295487, 106296234, 106298400, 106301374, 106306829, 106319087, 106331756, 106333624, 106343519; fructokinase: 106295600, 106299149, 106300287, 106308317, 106319223, 106320507, 106331342, 106333191, 106339265, 106339713, 106342077.
- UDP-glucose <=> Sucrose 6'-phosphate. UDP-glucose + D-Fructose 6-phosphate <=> UDP + Sucrose 6'-phosphate (R00766, EC 2.4.1.14). Catalysed by sucrose-phosphate synthase: 106307062, 106318106, 106327013, 106327645, 106328688, 106343737.
- Sucrose 6'-phosphate <=> Sucrose. Sucrose 6'-phosphate + H2O <=> Sucrose + Orthophosphate (R00805, EC 3.1.3.24). Catalysed by sucrose-6-phosphatase: 106309682, 106328025, 106328735, 106340346, 106341229, 106342543.
- Sucrose <=> D-Fructose. Sucrose + H2O <=> D-Fructose + D-Glucose (R00801, EC 3.2.1.20, 3.2.1.26). Catalysed by alpha-glucosidase: 106334787; beta-fructofuranosidase: 106295578, 106300083, 106312056, 106313046, 106314017, 106316159, 106326663, 106329643, 106331687, 106333144, 106337713, 106340055, 106344010, 106344087; beta-fructofuranosidase: 106295283, 106295834, 106295924, 106296094, 106299292, 106308131, 106318593, 106329448, 106335985, 106341397, 106342513.
- Sucrose <=> UDP-glucose. UDP-glucose + D-Fructose <=> UDP + Sucrose (R00806, EC 2.4.1.13). Catalysed by sucrose synthase: 106296231, 106296386, 106296521, 106304017, 106318311, 106319066, 106336052.
- UDP-glucose <=> alpha,alpha'-Trehalose 6-phosphate. UDP-glucose + alpha-D-Glucose 6-phosphate <=> UDP + alpha,alpha'-Trehalose 6-phosphate (R02737, EC 2.4.1.15). Catalysed by trehalose 6-phosphate synthase/phosphatase: 106292515, 106293727, 106299995, 106300127, 106305371, 106306246, 106311408, 106311744, 106312494, 106318159, 106322748, 106327005, 106342114, 106344420.
- alpha,alpha'-Trehalose 6-phosphate <=> alpha,alpha-Trehalose. alpha,alpha'-Trehalose 6-phosphate + H2O <=> alpha,alpha-Trehalose + Orthophosphate (R02778, EC 3.1.3.12). Catalysed by trehalose 6-phosphate phosphatase: 106298508, 106303711, 106304376, 106313784, 106315801, 106319578, 106319762, 106320067, 106322665, 106324962, 106332329, 106332480, 106337625, 106343794; trehalose 6-phosphate synthase/phosphatase: 106292515, 106293727, 106299995, 106300127, 106305371, 106306246, 106311408, 106311744, 106312494, 106318159, 106322748, 106327005, 106342114, 106344420.
- Links UDP-glucose and UDP-6-sulfoquinovose. UDP-glucose + Sulfite <=> UDP-6-sulfoquinovose + H2O (R05775, EC 3.13.1.1). Catalysed by UDP-sulfoquinovose synthase: 106306811, 106306866.
- (S)-3-Methyl-2-oxopentanoic acid + Enzyme N6-(lipoyl)lysine <=> [Dihydrolipoyllysine-residue (2-methylpropanoyl)transferase] S-(2-methylbutanoyl)dihydrolipoyllysine + CO2 (R04225, EC 1.2.4.4). Catalysed by 2-oxoisovalerate dehydrogenase E1 component subunit alpha: 106295683, 106308985, 106328090; 2-oxoisovalerate dehydrogenase E1 component subunit beta: 106336164.
- Prephytoene diphosphate <=> all-trans-Phytoene + Diphosphate (R07270, EC 2.5.1.32). Catalysed by 15-cis-phytoene synthase: 106319404, 106327868, 106328862.
- Episterol + 2 Ferrocytochrome b5 + Oxygen + 2 H+ <=> 5,7,24(28)-Ergostatrienol + 2 Ferricytochrome b5 + 2 H2O (R07505). Catalysed by Delta7-sterol 5-desaturase: 106295553, 106299027, 106329479, 106329480, 106329481, 106342761.
- Enzyme N6-(dihydrolipoyl)lysine + NAD+ <=> Enzyme N6-(lipoyl)lysine + NADH + H+ (R07618, EC 1.8.1.4). Catalysed by dihydrolipoyl dehydrogenase: 106293072, 106295598, 106300045, 106328211.
- S-(Hydroxyphenylacetothiohydroximoyl)-L-cysteine + H2O <=> p-Hydroxyphenylacetothiohydroximate + Pyruvate + Ammonia (R08660, EC 4.4.1.-). Catalysed by S-alkyl-thiohydroximate lyase SUR1: 106306752.
- p-Hydroxybenzyldesulphoglucosinolate + 3'-Phosphoadenylyl sulfate <=> Sinalbin + Adenosine 3',5'-bisphosphate (R08662, EC 2.8.2.-). Catalysed by aromatic desulfoglucosinolate sulfotransferase: 106296616, 106327830.
- (E)-4-Hydroxyphenylacetaldehyde oxime + L-Cysteine + NADPH + Oxygen + H+ <=> S-(Hydroxyphenylacetothiohydroximoyl)-L-cysteine + NADP+ + 2 H2O (R10672, EC 1.14.14.45). Catalysed by aromatic aldoxime N-monooxygenase: 106312180.

[Other genes on the map]
- 106306461: pyruvate [K01006; EC 2.7.9.1]
- 106309143: pyruvate [K01006; EC 2.7.9.1]
- 106313582: pyruvate decarboxylase [K01568; EC 4.1.1.1]
- 106318780: pyruvate decarboxylase [K01568; EC 4.1.1.1]
- 106324500: pyruvate decarboxylase [K01568; EC 4.1.1.1]
- 106325144: pyruvate decarboxylase [K01568; EC 4.1.1.1]
- 106336906: N-carbamoylputrescine amidase isoform X1 [K12251; EC 3.5.1.53]
- 106337503: cytochrome P450 734A1 [K15639; EC 1.14.-.-]
- 106336115: cytochrome P450 711A1 [K20771; EC 1.14.-.-]
- 106311680: flavin-containing monooxygenase FMO GS-OX5 [K22324; EC 1.14.13.237]
- 106312190: flavin-containing monooxygenase FMO GS-OX5-like [K22324; EC 1.14.13.237]
- 106318728: flavin-containing monooxygenase FMO GS-OX2 [K22324; EC 1.14.13.237]
- 106306810: N-(sulfonatooxy)prop-2-enimidothioate sulfolyase [K26383; EC 4.8.1.8]
- 106306884: N-(sulfonatooxy)prop-2-enimidothioate sulfolyase [K26383; EC 4.8.1.8]
- 106316468: 2-oxoglutarate-dependent dioxygenase [K29295; EC 1.14.11.-]

Name of this pathway: Biosynthesis of secondary metabolites - Brassica oleracea (wild cabbage)
KEGG pathway boe01110

[Modules complete in this genome]
- Lysine biosynthesis, DAP aminotransferase pathway, aspartate => lysine (M00527)
- Tocopherol/tocotorienol biosynthesis, homogentisate + phytyl/geranylgeranyl-PP => tocopherol/tocotorienol (M00112)
- Jasmonic acid biosynthesis (M00113)
- Valine/isoleucine biosynthesis, pyruvate => valine / 2-oxobutanoate => isoleucine (M00019)
- Cysteine biosynthesis, serine => cysteine (M00021)
- Shikimate pathway, phosphoenolpyruvate + erythrose-4P => chorismate (M00022)
- Tryptophan biosynthesis, chorismate => tryptophan (M00023)
- Riboflavin biosynthesis, plants and bacteria, GTP => riboflavin/FMN/FAD (M00125)
- Ethylene biosynthesis, methionine => ethylene (M00368)
- C10-C20 isoprenoid biosynthesis, bacteria (M00364)
- C10-C20 isoprenoid biosynthesis, plants (M00366)
- Histidine biosynthesis, PRPP => histidine (M00026)
- Glucosinolate biosynthesis, tryptophan => glucobrassicin (M00370)
- Tyrosine biosynthesis, chorismate => arogenate => tyrosine (M00040)
- Flavanone biosynthesis, phenylalanine => naringenin (M00137)
- Flavonoid biosynthesis, naringenin => pelargonidin (M00138)
- Monolignol biosynthesis, phenylalanine/tyrosine => monolignol (M00039)
- Glyoxylate cycle (M00012)
- Abscisic acid biosynthesis, plants, 9'-cis-neoxanthin/9-cis-violaxanthin => abscisic acid (M00372)
- Threonine biosynthesis, aspartate => homoserine => threonine (M00018)
- Heme biosynthesis, plants and bacteria, glutamate => heme (M00121)
- C5 isoprenoid biosynthesis, mevalonate pathway (M00095)
- C5 isoprenoid biosynthesis, non-mevalonate pathway (M00096)
- Lycopene biosynthesis, geranylgeranyl-PP => lycopene (M00097)
- Leucine biosynthesis, 2-oxoisovalerate => 2-oxoisocaproate (M00432)
- Phenylalanine biosynthesis, chorismate => arogenate => phenylalanine (M00910)
- Gibberellin A12 biosynthesis, plants, GAPP => GA12 (M00927)
- Phytosterol biosynthesis, squalene 2,3-epoxide => campesterol/sitosterol (M00917)
- Phylloquinone biosynthesis, chorismate (+ phytyl-PP) => phylloquinol (M00932)
- Plastoquinone biosynthesis, homogentisate + solanesyl-PP => plastoquinol (M00933)
- Gibberellin A4/A1 biosynthesis, plants, GA12/GA53 => GA4/GA1 (M00928)
- Lutein biosynthesis, plants, lycopene => lutein (M01040)
- Xanthophyll cycle (M01046)
- Zeaxanthin biosynthesis, lycopene => beta-carotene => zeaxanthin (M01045)
